Purine metabolism in an organism or community that the file does not name
Subsystem of SRR9275506.asm1 (Gibbons-Lab/2021_microbiome_course_data), a genome-scale metabolic model of an organism or community that the file does not name. It holds 10 reactions and 7 genes.
The model file names no subsystems; reactions are grouped by the subsystem or pathway that their identifiers have in BiGG, VMH, KEGG or MetaCyc, so a group may be only a fragment of its pathway.

reaction | equation | compartment | EC | gene rule | PMID
DGTP:pyruvate 2-O-phosphotransferase, cytosol | DGDP + H+ + Phosphoenolpyruvate => DGTP + Pyruvate | cytosol | 2.7.1.40 | k141_33_138 | -
ANTDR | ATP + Reduced FMN => DATP + FMN C17H19N4O9P + H2O | cytosol | - | k141_16_21 | -
AP3S | ADP + ATP + 4 H+ => P1,P3-Bis(5-adenosyl) triphosphate + Diphosphate | cytosol | - | k141_56_204 | -
TPHAP | H2O + P1,P3-Bis(5-adenosyl) triphosphate => ADP + AMP + 5 H+ | cytosol | - | - | -
Deoxyguanosine kinase | ATP + Deoxyguanosine => ADP + DGMP + H+ | cytosol | 2.7.1.113, 2.7.1.145, 2.7.1.74 | k141_57_10 | -
GDPDPKE | ATP + GTP + 6 H+ => AMP + PppGpp | cytosol | - | k141_35_177 or k141_35_205 | -
GDTPR | H2O + PppGpp => 8 H+ + Phosphate + Guanosine 3',5'-bis(diphosphate) | cytosol | - | k141_11_7 or k141_35_177 | -
PPGPPDPE | H2O + PppGpp => GTP + 7 H+ + Diphosphate | cytosol | - | k141_35_205 | -
RNTR2_2 | Reduced FMN + GTP => DGTP + FMN C17H19N4O9P + H2O | cytosol | - | k141_16_21 | -
DATP:pyruvate O2-phosphotransferase Purine metabolism EC:2.7.1.40 | DADP + H+ + Phosphoenolpyruvate => DATP + Pyruvate | cytosol | 2.7.1.40 | k141_33_138 | -

Genes: k141_33_138, k141_16_21, k141_56_204, k141_57_10, k141_35_177, k141_35_205, k141_11_7